Butanoate metabolism in Mycobacterium marinum (strain ATCC BAA-535 / M)
Subsystem of Path2Models BMID000000140869, a genome-scale metabolic model of Mycobacterium marinum (strain ATCC BAA-535 / M). It holds 27 reactions and 131 genes.
The model assigns no subsystems; reactions are grouped by the KEGG pathway of their KEGG reaction, so a group may be only a fragment of its pathway. Arrows are two-way because the pipeline did not curate directions.

1. (S)-3-Hydroxybutanoyl-CoA hydro-lyase, EC 4.2.1.-, 4.2.1.116, 4.2.1.17, 4.2.1.55
   H2O + crotonoyl-CoA(4-) ⇌ (S)-3-hydroxybutanoyl-CoA(4-)  (intracellular)
   Genes: MMAR_0465 or MMAR_0778 or MMAR_0962 or MMAR_1002 or MMAR_1004 or MMAR_1662 or MMAR_1903 or MMAR_2037 or MMAR_2278 or MMAR_2863 or MMAR_4309 or MMAR_4395 or MMAR_4396 or MMAR_4536 or MMAR_4625 or MMAR_4676 or MMAR_5002 or MMAR_5039 or MMAR_5329 or MetaCyc_GJOB_463_MONOMER or MetaCyc_GJOB_469_MONOMER or MetaCyc_GJOB_646_MONOMER or MetaCyc_GJOB_779_MONOMER or MetaCyc_GJOB_963_MONOMER or MetaCyc_GJOB_1006_MONOMER or MetaCyc_GJOB_1008_MONOMER or MetaCyc_GJOB_1670_MONOMER or MetaCyc_GJOB_1913_MONOMER or MetaCyc_GJOB_2048_MONOMER or MetaCyc_GJOB_2293_MONOMER or MetaCyc_GJOB_2881_MONOMER or MetaCyc_GJOB_2992_MONOMER or MetaCyc_GJOB_4041_MONOMER or MetaCyc_GJOB_4048_MONOMER or MetaCyc_GJOB_4049_MONOMER or MetaCyc_GJOB_4050_MONOMER or MetaCyc_GJOB_4341_MONOMER or MetaCyc_GJOB_4349_MONOMER or MetaCyc_GJOB_4429_MONOMER or MetaCyc_GJOB_4572_MONOMER or MetaCyc_GJOB_4660_MONOMER or MetaCyc_GJOB_4794_MONOMER or MetaCyc_GJOB_4826_MONOMER or MetaCyc_GJOB_4994_MONOMER or MetaCyc_GJOB_5014_MONOMER or MetaCyc_GJOB_5044_MONOMER or MetaCyc_GJOB_5081_MONOMER or MetaCyc_GJOB_5290_MONOMER or MetaCyc_GJOB_5378_MONOMER

2. (S)-3-Hydroxybutanoyl-CoA:NAD+ oxidoreductase, EC 1.1.1.157, 1.1.1.211, 1.1.1.35
   H(+) + NADH(2-) + acetoacetyl-CoA(4-) ⇌ (S)-3-hydroxybutanoyl-CoA(4-) + NAD(+)  (intracellular)
   Genes: MMAR_4676 or MMAR_0793 or MMAR_1322

3. (S)-3-Hydroxybutanoyl-CoA 3-epimerase, EC 5.1.2.3
   (R)-3-hydroxybutanoyl-CoA(4-) ⇌ (S)-3-hydroxybutanoyl-CoA(4-)  (intracellular)
   Genes: MMAR_4676

4. (S)-3-Hydroxybutanoyl-CoA:NADP+ oxidoreductase, EC 1.1.1.157, 1.1.1.35
   H(+) + acetoacetyl-CoA(4-) + NADPH ⇌ (S)-3-hydroxybutanoyl-CoA(4-) + NADP(+)  (intracellular)
   Genes: MMAR_0793 or MMAR_1322 or MMAR_4676

5. Succinate-semialdehyde:NADP+ oxidoreductase, EC 1.2.1.16, 1.2.1.79
   2 H(+) + succinate(2-) + NADPH ⇌ 4-oxobutanoate + H2O + NADP(+)  (intracellular)
   Genes: MMAR_0490 or MMAR_2571 or MetaCyc_GJOB_3128_MONOMER or MetaCyc_GJOB_488_MONOMER or MetaCyc_GJOB_1616_MONOMER or MetaCyc_GJOB_2590_MONOMER

6. R03545, EC 1.1.1.-
   H(+) + butanal + NADPH ⇌ butan-1-ol + NADP(+)  (intracellular)

7. R03544, EC 1.1.1.-
   H(+) + NADH(2-) + butanal ⇌ butan-1-ol + NAD(+)  (intracellular)

8. Succinate-semialdehyde:NAD+ oxidoreductase, EC 1.2.1.16, 1.2.1.24
   2 H(+) + NADH(2-) + succinate(2-) ⇌ 4-oxobutanoate + H2O + NAD(+)  (intracellular)
   Genes: MMAR_0490 or MMAR_2571

9. butanal:NAD+ oxidoreductase (CoA-acylating), EC 1.2.1.10, 1.2.1.57
   H(+) + NADH(2-) + butanoyl-CoA ⇌ butanal + CoA + NAD(+)  (intracellular)
   Genes: MMAR_1505 or MMAR_4110 or MMAR_5022

10. butanal:NADP+ oxidoreductase (CoA-acylating), EC 1.2.1.10, 1.2.1.57
   H(+) + butanoyl-CoA + NADPH ⇌ butanal + CoA + NADP(+)  (intracellular)

11. Butanoyl-CoA:(acceptor) 2,3-oxidoreductase, EC 1.3.1.44, 1.3.8.1, 1.3.99.2
   H(+) + NADH(2-) + crotonoyl-CoA(4-) ⇌ butanoyl-CoA + NAD(+)  (intracellular)
   Genes: MMAR_0156 or MMAR_0331 or MMAR_0374 or MMAR_0488 or MMAR_1509 or MMAR_3132 or MMAR_3512 or MMAR_3631 or MMAR_4532 or MMAR_4741

12. Butanoyl-CoA:oxygen 2-oxidoreductase, EC 1.3.3.6, 1.3.8.1, 1.3.8.7, 1.3.99.-, 1.3.99.2, 1.3.99.3
   H(+) + crotonoyl-CoA(4-) + FADH2 ⇌ H(+) + butanoyl-CoA + FAD  (intracellular)
   Genes: MMAR_0156 or MMAR_0331 or MMAR_0374 or MMAR_0488 or MMAR_1509 or MMAR_3132 or MMAR_3512 or MMAR_4532 or MMAR_4741 or MMAR_3631

13. Butanoyl-CoA:acetate CoA-transferase, EC 2.8.3.8
   acetyl-CoA(4-) + butyrate ⇌ butanoyl-CoA + acetate  (intracellular)
   Genes: MetaCyc_GJOB_3877_MONOMER

14. 4-aminobutanoate:2-oxoglutarate aminotransferase, EC 2.6.1.19
   4-oxobutanoate + L-glutamate ⇌ 4-aminobutanoate + 2-oxoglutarate  (intracellular)
   Genes: MMAR_2118 or MetaCyc_GJOB_168_MONOMER or MetaCyc_GJOB_2134_MONOMER

15. L-glutamate 1-carboxy-lyase (4-aminobutanoate-forming), EC 4.1.1.15, 4.1.1.19
   H(+) + L-glutamate ⇌ CO(2) + 4-aminobutanoate  (intracellular)
   Genes: MMAR_1118 or MetaCyc_GJOB_169_MONOMER or MetaCyc_GJOB_1122_MONOMER

16. 4-aminobutyrate transaminase (pyruvate dependent), EC 2.6.1.-, 2.6.1.96
   4-oxobutanoate + L-alanine zwitterion ⇌ 4-aminobutanoate + pyruvate  (intracellular)
   Genes: MMAR_2118

17. pyruvate:pyruvate acetaldehydetransferase (decarboxylating), EC 2.2.1.6, 4.1.3.18
   H(+) + 2 pyruvate ⇌ CO(2) + 2-acetyllactate  (intracellular)
   Genes: MMAR_1508 or MMAR_1710 or MMAR_1711 or MMAR_2332 or MMAR_2697 or MMAR_3281 or MMAR_4997 or MetaCyc_GJOB_1514_MONOMER or MetaCyc_GJOB_1718_MONOMER or MetaCyc_GJOB_1719_MONOMER or MetaCyc_GJOB_2347_MONOMER or MetaCyc_GJOB_3300_MONOMER

18. 2-Acetolactate carboxy-lyase, EC 4.1.1.5
   H(+) + 2-acetyllactate ⇌ CO(2) + (R)-acetoin  (intracellular)
   Genes: MMAR_1507 or MetaCyc_GJOB_1513_MONOMER

19. pyruvate:ferredoxin 2-oxidoreductase (CoA-acetylating), EC 1.2.7.-, 1.2.7.1
   H(+) + CO(2) + reduced ferredoxin + acetyl-CoA(4-) ⇌ CoA + oxidized ferredoxin + pyruvate  (intracellular)
   Genes: MMAR_0785 or MMAR_1224 or MMAR_3322 or MMAR_3334 or MMAR_3489 or MMAR_3490 or MMAR_3491 or MMAR_3842 or MMAR_3843 or MMAR_3844 or MMAR_4046 or MMAR_4784 or MMAR_4894 or MMAR_3408 or MetaCyc_GJOB_3429_MONOMER or MetaCyc_GJOB_3826_MONOMER

20. Acetyl-CoA:formate C-acetyltransferase, EC 1.97.1.4, 2.3.1.54
   CoA + pyruvate ⇌ acetyl-CoA(4-) + formate  (intracellular)
   Genes: MMAR_0785 or MMAR_1224 or MMAR_3322 or MMAR_3334 or MMAR_3489 or MMAR_3490 or MMAR_3491 or MMAR_3842 or MMAR_3843 or MMAR_3844 or MMAR_4046 or MMAR_4784 or MMAR_4894

21. Acetyl-CoA:acetyl-CoA C-acetyltransferase, EC 2.3.1.16, 2.3.1.9
   CoA + acetoacetyl-CoA(4-) ⇌ 2 acetyl-CoA(4-)  (intracellular)
   Genes: MMAR_0504 or MMAR_2746 or MMAR_4032 or MMAR_4075 or MMAR_4393 or MMAR_4547 or MMAR_4613 or MMAR_4677 or MMAR_4788 or MMAR_5008 or MMAR_5033 or MMAR_5045

22. acetyl-CoA:acetoacetyl-CoA C-acetyltransferase (thioester-hydrolysing, carboxymethyl-forming), EC 2.3.3.10, 4.1.3.5
   H(+) + CoA + (3S)-3-hydroxy-3-methylglutaryl-CoA(5-) ⇌ acetoacetyl-CoA(4-) + H2O + acetyl-CoA(4-)  (intracellular)
   Genes: MMAR_3213

23. succinyl-CoA:acetoacetate CoA-transferase, EC 2.8.3.5
   acetoacetate + succinyl-CoA(5-) ⇌ acetoacetyl-CoA(4-) + succinate(2-)  (intracellular)
   Genes: MMAR_3850 or MMAR_3851

24. Succinate:ubiquinone oxidoreductase, EC 1.3.5.1
   succinate(2-) + Ubiquinone ⇌ Ubiquinol + fumarate(2-)  (intracellular)
   Genes: MMAR_0510 or MMAR_0511 or MMAR_1200 or MMAR_1201 or MMAR_1202 or MMAR_1203

25. Maleate cis-trans-isomerase, EC 5.2.1.1
   fumarate(2-) ⇌ maleate(2-)  (intracellular)
   Genes: MMAR_3401 or MetaCyc_GJOB_3423_MONOMER

26. (S)-3-hydroxy-3-methylglutaryl-CoA acetoacetate-lyase (acetyl-CoA-forming), EC 4.1.3.4
   acetoacetate + acetyl-CoA(4-) ⇌ (3S)-3-hydroxy-3-methylglutaryl-CoA(5-)  (intracellular)
   Genes: MMAR_1493

27. (3R)-3-Hydroxybutanoyl-CoA hydro-lyase, EC 1.1.1.36, 4.2.1.55
   H2O + crotonoyl-CoA(4-) ⇌ (R)-3-hydroxybutanoyl-CoA(4-)  (intracellular)

Genes: MMAR_4676, MMAR_0793, MMAR_1322, MMAR_0465, MMAR_0778, MMAR_0962, MMAR_1002, MMAR_1004, MMAR_1662, MMAR_1903, MMAR_2037, MMAR_2278, MMAR_2863, MMAR_4309, MMAR_4395, MMAR_4396, MMAR_4536, MMAR_4625, MMAR_5002, MMAR_5039, MMAR_5329, MetaCyc_GJOB_463_MONOMER, MetaCyc_GJOB_469_MONOMER, MetaCyc_GJOB_646_MONOMER, MetaCyc_GJOB_779_MONOMER, MetaCyc_GJOB_963_MONOMER, MetaCyc_GJOB_1006_MONOMER, MetaCyc_GJOB_1008_MONOMER, MetaCyc_GJOB_1670_MONOMER, MetaCyc_GJOB_1913_MONOMER, MetaCyc_GJOB_2048_MONOMER, MetaCyc_GJOB_2293_MONOMER, MetaCyc_GJOB_2881_MONOMER, MetaCyc_GJOB_2992_MONOMER, MetaCyc_GJOB_4041_MONOMER, MetaCyc_GJOB_4048_MONOMER, MetaCyc_GJOB_4049_MONOMER, MetaCyc_GJOB_4050_MONOMER, MetaCyc_GJOB_4341_MONOMER, MetaCyc_GJOB_4349_MONOMER, MetaCyc_GJOB_4429_MONOMER, MetaCyc_GJOB_4572_MONOMER, MetaCyc_GJOB_4660_MONOMER, MetaCyc_GJOB_4794_MONOMER, MetaCyc_GJOB_4826_MONOMER, MetaCyc_GJOB_4994_MONOMER, MetaCyc_GJOB_5014_MONOMER, MetaCyc_GJOB_5044_MONOMER, MetaCyc_GJOB_5081_MONOMER, MetaCyc_GJOB_5290_MONOMER, MetaCyc_GJOB_5378_MONOMER, MMAR_0156, MMAR_0331, MMAR_0374, MMAR_0488, MMAR_1509, MMAR_3132, MMAR_3512, MMAR_4532, MMAR_4741, MMAR_3631, MMAR_0504, MMAR_2746, MMAR_4032, MMAR_4075, MMAR_4393, MMAR_4547, MMAR_4613, MMAR_4677, MMAR_4788, MMAR_5008, MMAR_5033, MMAR_5045, MMAR_3213, MMAR_1493, MMAR_3850, MMAR_3851, MMAR_0490, MMAR_2571, MetaCyc_GJOB_3128_MONOMER, MetaCyc_GJOB_488_MONOMER, MetaCyc_GJOB_1616_MONOMER, MetaCyc_GJOB_2590_MONOMER, MMAR_2118, MetaCyc_GJOB_168_MONOMER, MetaCyc_GJOB_2134_MONOMER, MMAR_1118, MetaCyc_GJOB_169_MONOMER, MetaCyc_GJOB_1122_MONOMER, MMAR_1508, MMAR_1710, MMAR_1711, MMAR_2332, MMAR_2697, MMAR_3281, MMAR_4997, MetaCyc_GJOB_1514_MONOMER, MetaCyc_GJOB_1718_MONOMER, MetaCyc_GJOB_1719_MONOMER, MetaCyc_GJOB_2347_MONOMER, MetaCyc_GJOB_3300_MONOMER, MMAR_1505, MMAR_4110, MMAR_5022, MMAR_3401, MetaCyc_GJOB_3423_MONOMER, MMAR_1507, MetaCyc_GJOB_1513_MONOMER, MMAR_0785, MMAR_1224, MMAR_3322, MMAR_3334, MMAR_3489, MMAR_3490, MMAR_3491, MMAR_3842, MMAR_3843, MMAR_3844, MMAR_4046, MMAR_4784, MMAR_4894, MMAR_3408, MetaCyc_GJOB_3429_MONOMER, MetaCyc_GJOB_3826_MONOMER, MMAR_0510, MMAR_0511, MMAR_1200, MMAR_1201, MMAR_1202, MMAR_1203, MetaCyc_GJOB_3877_MONOMER